1224745.3 (emmamglass/PATHGENN): Starch and sucrose metabolism
Organism: Clostridioides difficile BJ08
17 reactions and 38 genes.
The model file names no subsystems; reactions are grouped by the subsystem or pathway that their identifiers have in BiGG, VMH, KEGG or MetaCyc, so a group may be only a fragment of its pathway.
Gene identifiers with a prefix, such as cdc:CD196_0425, appear to be sequence matches in KEGG and can belong to other species.

- Sucrose + Protein N-pros-phosphohistidine <-> 6-Phosphosucrose + Protein histidine in the cytosol. R06212 (EC 2.7.1.69), encoded by cdc:CD196_0425 or ceu:A7L45_02215 or ppol:X809_03450 or cac:CA_C0423 or lack:FLP15_11705 or arf:AR1Y2_1023 or rum:CK1_30570.
- H2O + 6-Phosphosucrose <-> D-glucose-6-phosphate + D-Fructose in the cytosol. Beta-Fructofuranosidase (EC 3.2.1.26), encoded by cdc:CD196_1725.
- Phosphate + Sucrose <-> D-Fructose + Glucose-1-phosphate in the cytosol. Sucrose:Phosphate Alpha-D-Glucosyltransferase (EC 2.4.1.7), encoded by dori:FH5T_18340.
- ATP + Glucose-1-phosphate -> PPi + ADPglucose in the cytosol. Adenosine Diphosphate Glucose Pyrophosphorylase (EC 2.7.7.27), encoded by cdc:CD196_0833 or cdf:CD630_08820.
- Amylose + Glucose-1-phosphate <-> Starch + Phosphate in the cytosol. 1,4-alpha-D-Glucan:orthophosphate alpha-D-glucosyltransferase (EC 2.4.1.1), encoded by theu:HPC62_18380 or pdc:CDIF630_01005.
- Maltose + Protein N-pros-phosphohistidine <-> maltose-6-phosphate + Protein histidine in the cytosol. Protein-N(pai)-phosphohistidine:sugar N(pai)-phosphotransferase (EC 2.7.1.69), encoded by cdf:CD630_13360 or cdf:CD630_25100 or cdc:CD196_2357 or cdf:CD630_30300 or cdf:CD630_31030 or cdf:CD630_30270 or pdc:CDIF630_03341 or cdf:CD630_30610.
- maltose-6-phosphate + H2O <-> ALPHA-D-GLUCOSE + 6-O-phosphonato-alpha-D-glucopyranose in the cytosol. Maltose-6'-phosphate 6-phosphoglucohydrolase (EC 3.2.1.122), encoded by elp:P12B_c3817 or cdf:CD630_25090 or cdf:CD630_30600 or cdf:CD630_08640 or cdf:CD630_13380.
- Trehalose 6-phosphate + H2O <-> ALPHA-D-GLUCOSE + 6-O-phosphonato-alpha-D-glucopyranose in the cytosol. Alpha,Alpha-Trehalose-6-Phosphate Phosphoglucohydrolase (EC 3.2.1.122), encoded by elp:P12B_c3817 or cdf:CD630_25090 or cdf:CD630_30600 or cdf:CD630_30910 or cdf:CD630_08640 or cdf:CD630_13380.
- Maltose + H2O <-> 2 ALPHA-D-GLUCOSE in the cytosol. maltose glucohydrolase (EC 3.2.1.20), encoded by bif:N288_07385 or cdc:CD196_0424.
- H2O + Sucrose <-> FRUCTOSE + ALPHA-D-GLUCOSE in the cytosol. R06088 (EC 3.2.1.20, 3.2.1.26, 3.2.1.48), encoded by bif:N288_07385 or cdc:CD196_0424 or cdc:CD196_1725.
- beta-D-Glucose 1-phosphate + ALPHA-D-GLUCOSE -> Phosphate + Maltose in the cytosol. Maltose:phosphate 1-beta-D-glucosyltransferase (EC 2.4.1.8), encoded by cdf:CD630_21880.
- beta-D-Glucose 1-phosphate + ALPHA-D-GLUCOSE -> Phosphate + TRHL in the cytosol. Alpha,Alpha-Trehalose:Orthophosphate Beta-D-Glucosyltransferase (EC 2.4.1.64), encoded by cdc:CD196_2926.
- TRHL + Protein N-pros-phosphohistidine <-> Trehalose 6-phosphate + Protein histidine in the cytosol. rxn11965 (EC 2.7.1.69), encoded by cdc:CD196_2357 or cdf:CD630_31030 or cpat:CLPA_c03700 or cdf:CD630_30270 or pdc:CDIF630_03341.
- ATP + FRUCTOSE <-> ADP + H+ + 6-O-phosphonato-beta-D-fructofuranose in the cytosol. Hexokinase (EC 2.7.1.1, 2.7.1.4), encoded by cdc:CD196_1726.
- beta-D-Glucose 1-phosphate <-> beta-D-Glucose 6-phosphate in the cytosol. beta-D-Glucose 1-phosphate 1,6-phosphomutase (EC 5.4.2.6), encoded by cdf:CD630_31280 or cbe:Cbei_1772 or cdf:CD630_21890.
- D-Glucoside + H2O <-> ROH + D-Glucose in the cytosol. D-Glucoside glucohydrolase (EC 3.2.1.21), encoded by now:GBF35_11770 or noa:BKM31_32915.
- CELB + H2O <-> 2 beta-D-Glucose in the cytosol. Cellobiose Glucohydrolase (EC 3.2.1.21), encoded by now:GBF35_11770 or noa:BKM31_32915.